Organism: Acinetobacter baylyi (strain ATCC 33305 / BD413 / ADP1)
Category: Metabolite Pathway / Metabolic
Propagated by homology from SMP0631044

Description
Phospholipids are membrane components in E. coli. The major phospholipids of E. coli are phosphatidylethanolamine, phosphatidylglycerol, and cardiolipin. All phospholipids contain sn-glycerol-3-phosphate esterified with fatty acids at the sn-1 and sn-2 positions. The reaction starts from a glycerone phosphate (dihydroxyacetone phosphate) produced in glycolysis. The glycerone phosphate is transformed into an sn-glycerol 3-phosphate (glycerol 3 phosphate) by NADPH-driven glycerol-3-phosphate dehydrogenase. sn-Glycerol 3-phosphate is transformed to a 1-acyl-sn-glycerol 3-phosphate (lysophosphatidic acid). This can be achieved by an sn-glycerol-3-phosphate acyltransferase that interacts either with a long-chain acyl-CoA or with an acyl-[acp]. The 1-acyl-sn-glycerol 3-phosphate is transformed into a 1,2-diacyl-sn-glycerol 3-phosphate (phosphatidic acid) through a 1-acylglycerol-3-phosphate O-acyltransferase. This compound is then converted into a CPD-diacylglycerol through a CTP phosphatidate cytididyltransferase. CPD-diacylglycerol can be transformed either into an L-1-phosphatidylserine or an L-1-phosphatidylglycerol-phosphate through a phosphatidylserine synthase or a phosphatidylglycerophosphate synthase, respectively. The L-1-phosphatidylserine transforms into L-1-phosphatidylethanolamine through a phosphatidylserine decarboxylase. On the other hand, L-1-phosphatidylglycerol-phosphate gets transformed into an L-1-phosphatidyl-glycerol through a phosphatidylglycerophosphatase. These 2 products combine to produce a cardiolipin and an ethanolamine. The L-1 phosphatidyl-glycerol can also interact with cardiolipin synthase resulting in a glycerol and a cardiolipin.

Pathway: Cardiolipin Biosynthesis CL(18:1(9Z)/12:0/18:1(9Z)/12:0) (SMP0671513)